One subsystem of AGORA2 Bacillus cereus VDM006, a genome-scale metabolic model of Bacillus cereus VDM006, version 2.01: 16 reactions and 27 genes.

- 2,5-Dioxopentanoate + Water + Nicotinamide adenine dinucleotide phosphate ⇌ 2-Oxoglutarate + 2 proton + Nicotinamide adenine dinucleotide phosphate - reduced in the cytosol. 2,5-dioxopentanoate:NADP+ 5-oxidoreductase (EC 1.2.1.3, 1.2.1.26), encoded by KOW_RS04430.
- L-arabinitol + Nicotinamide adenine dinucleotide phosphate ⇌ L-arabinose + proton + Nicotinamide adenine dinucleotide phosphate - reduced in the cytosol. L-arabinitol:NADP oxidoreductase (EC 1.1.1.21), encoded by KOW_RS00335 or KOW_RS20690 or KOW_RS25245.
- L-arabinose ⇌ L-Ribulose in the cytosol. L-arabinose isomerase (EC 5.3.1.4), encoded by KOW_RS13255 or KOW_RS02600.
- 2-Dehydro-3-deoxy-D-gluconate + ATP → 2-Dehydro-3-deoxy-D-gluconate 6-phosphate + ADP + proton in the cytosol. 2-dehydro-3-deoxygluconokinase (EC 2.7.1.178, 2.7.1.45), encoded by KOW_RS03795.
- D-ribose ⇌ D-ribulose in the cytosol. D ribose aldose ketose isomerase, encoded by KOW_RS05875.
- hydrogenphosphate + GDP-L-galactose ⇌ D-galactopyranose 1-phosphate + GDP + proton in the cytosol. GDP-L-galactose phosphorylase, encoded by WP_016114112.1.
- L-Galactono-1,4-lactone + O2 ⇌ L-ascorbate + Hydrogen peroxide + proton in the cytosol. L-Galactono-1,4-lactone:oxygen 3-oxidoreductase, encoded by WP_016131221.1 or WP_016114843.1.
- gamma-D-Galactonolactone + Water ⇌ D-Galactonate + proton in the cytosol. D-Galactono-1,4-lactone hydroxyacylhydrolase, encoded by WP_016116908.1.
- ATP + D-Galacturonate ⇌ ADP + D-Galacturonate 1-phosphate in the cytosol. ATP:D-galacturonate 1-phosphotransferase, encoded by WP_016131553.1 or KOW_RS13370 or WP_016114323.1 or KOW_RS08420 or WP_003200515.1.
- D-glucuronate ⇌ D-Fructuronate in the cytosol. glucuronate isomerase (D-glucuronate) (EC 5.3.1.12), encoded by WP_016114004.1.
- D-Galacturonate ⇌ D-Tagaturonate in the cytosol. glucuronate isomerase (D-galacturonate) (EC 5.3.1.12), encoded by WP_016114004.1.
- L-Ribulose 5-phosphate ⇌ L-Xylulose 5-phosphate in the cytosol. L-ribulose-5-phosphate 3-epimerase (EC 5.1.3.22, 5.-.-.-), encoded by 1085379.3.4407_38.peg.
- L-Ribulose 5-phosphate ⇌ D-xylulose 5-phosphate(2-) in the cytosol. L-ribulose-phosphate 4-epimerase (EC 5.1.3.4), encoded by WP_016112878.1.
- Undecaprenyl phosphate + UDP-D-galactose(2-) ⇌ alpha-D-Galactosyl-diphosphoundecaprenol + UMP in the cytosol. UDP galactose:undecaprenyl-phosphate galactose phosphotransferase, encoded by KOW_RS14680.
- Water + 2 Nicotinamide adenine dinucleotide + UDPglucose ⇌ 3 proton + 2 Nicotinamide adenine dinucleotide - reduced + UDP-D-glucuronate in the cytosol. UDPglucoseNAD+ oxidoreductase (EC 1.1.1.22), encoded by KOW_RS05700 or KOW_RS13335 or KOW_RS00870 or KOW_RS00865.
- aldehydo-D-xylose ⇌ D-xylulose in the cytosol. xylose isomerase (EC 5.3.1.5), encoded by KOW_RS24565 or WP_016132143.1.

Genes: KOW_RS04430, KOW_RS00335, KOW_RS20690, KOW_RS25245, KOW_RS13255, KOW_RS02600, KOW_RS03795, KOW_RS05875, WP_016114112.1, WP_016131221.1, WP_016114843.1, WP_016116908.1, WP_016131553.1, KOW_RS13370, WP_016114323.1, KOW_RS08420, WP_003200515.1, WP_016114004.1, 1085379.3.4407_38.peg, WP_016112878.1, KOW_RS14680, KOW_RS05700, KOW_RS13335, KOW_RS00870, KOW_RS00865, KOW_RS24565, WP_016132143.1

Subsystem: Pentose and glucuronate interconversions